One subsystem of model_Bpertussis (BioSystemsUM/merlinv4_paper), a genome-scale metabolic model of an organism or community that the file does not name: 103 reactions and 72 genes.
The model file names no subsystems; reactions are grouped by the subsystem or pathway that their identifiers have in BiGG, VMH, KEGG or MetaCyc, so a group may be only a fragment of its pathway.

1. actACP_c + h_c + nadph_c ⇌ 3haACP_c + nadp_c, EC 1.1.1.100
   H+ + Nicotinamide adenine dinucleotide phosphate - reduced + Acetoacetyl-ACP <-> Nicotinamide adenine dinucleotide phosphate + (3R)-3-Hydroxyacyl-[acyl-carrier protein]  (cytosol)
   Genes: BP0229 or BP0464 or BP0466 or BP2841 or BP1672 or BP1132 or BP1671 or BP2441 or BP3010 or BP1150 or BP0219 or BP0813 or BP0859 or BP1923 or BP1128 or BP1645 or BP1668 or BP2853 or BP0772 or BP2854 or BP2554 or BP1103 or BP1785 or BP1222 or BP2454 or BP3542 or BP2770 or BP3244 or BP1163 or BP1581 or BP2094

2. 3haACP_c → but2eACP_c + h2o_c, EC 4.2.1.58
   (3R)-3-Hydroxyacyl-[acyl-carrier protein] -> H2O + But-2-enoyl-[acyl-carrier protein]  (cytosol)
   Genes: BP1430

3. but2eACP_c + h_c + nadh_c → butACP_c + nad_c, EC 2.3.1.-
   H+ + Nicotinamide adenine dinucleotide - reduced + But-2-enoyl-[acyl-carrier protein] -> Nicotinamide adenine dinucleotide + Butyryl-ACP (n-C4:0ACP)  (cytosol)
   Genes: BP1002 or BP3215 or BP0466

4. butACP_c + h_c + malACP_c → 3ohexACP_c + ACP_c + co2_c, EC 2.3.1.86
   H+ + Malonyl-[acyl-carrier protein] + Butyryl-ACP (n-C4:0ACP) -> 3-Oxohexanoyl-[acyl-carrier protein] + CO2 + Acyl carrier protein  (cytosol)
   Genes: BP2439

5. 3ohexACP_c + h_c + nadph_c ⇌ 3hhexACP_c + nadp_c, EC 1.1.1.100, 2.3.1.86, 2.3.1.85
   H+ + Nicotinamide adenine dinucleotide phosphate - reduced + 3-Oxohexanoyl-[acyl-carrier protein] <-> Nicotinamide adenine dinucleotide phosphate + (R)-3-Hydroxyhexanoyl-[acyl-carrier protein]  (cytosol)
   Genes: BP0229 or BP0464 or BP0466 or BP2841 or BP1672 or BP1132 or BP1671 or BP2441 or BP3010 or BP1150 or BP0219 or BP0813 or BP0859 or BP1923 or BP1128 or BP1645 or BP1668 or BP2853 or BP0772 or BP2854 or BP2554 or BP1103 or BP1785 or BP1222 or BP2454 or BP3542 or BP2770 or BP3244 or BP1163 or BP1581 or BP2094

6. 3hhexACP_c → h2o_c + thex2eACP_c, EC 2.3.1.86, 2.3.1.85, 4.2.1.59, 4.2.1.58
   (R)-3-Hydroxyhexanoyl-[acyl-carrier protein] -> H2O + Trans-Hex-2-enoyl-[acyl-carrier protein]  (cytosol)
   Genes: BP1430

7. h_c + nadh_c + thex2eACP_c → hexACP_c + nad_c, EC 2.3.1.-
   H+ + Nicotinamide adenine dinucleotide - reduced + Trans-Hex-2-enoyl-[acyl-carrier protein] -> Nicotinamide adenine dinucleotide + Hexanoyl-ACP (n-C6:0ACP)  (cytosol)
   Genes: BP1002 or BP3215 or BP0466

8. h_c + hexACP_c + malACP_c → 3ooctACP_c + ACP_c + co2_c, EC 2.3.1.86
   H+ + Malonyl-[acyl-carrier protein] + Hexanoyl-ACP (n-C6:0ACP) -> CO2 + 3-Oxooctanoyl-[acyl-carrier protein] + Acyl carrier protein  (cytosol)
   Genes: BP2439

9. 3ooctACP_c + h_c + nadph_c ⇌ 3hoctACP_c + nadp_c, EC 1.1.1.100, 2.3.1.86, 2.3.1.85
   H+ + Nicotinamide adenine dinucleotide phosphate - reduced + 3-Oxooctanoyl-[acyl-carrier protein] <-> Nicotinamide adenine dinucleotide phosphate + (R)-3-Hydroxyoctanoyl-[acyl-carrier protein]  (cytosol)
   Genes: BP0229 or BP0464 or BP0466 or BP2841 or BP1672 or BP1132 or BP1671 or BP2441 or BP3010 or BP1150 or BP0219 or BP0813 or BP0859 or BP1923 or BP1128 or BP1645 or BP1668 or BP2853 or BP0772 or BP2854 or BP2554 or BP1103 or BP1785 or BP1222 or BP2454 or BP3542 or BP2770 or BP3244 or BP1163 or BP1581 or BP2094

10. 3hoctACP_c → h2o_c + toct2eACP_c, EC 2.3.1.86, 2.3.1.85, 4.2.1.59, 4.2.1.58, 4.2.1.61
   (R)-3-Hydroxyoctanoyl-[acyl-carrier protein] -> Trans-Oct-2-enoyl-[acyl-carrier protein] + H2O  (cytosol)
   Genes: BP1430

11. h_c + nadph_c + toct2eACP_c → nadp_c + ocACP_c, EC 2.3.1.86
   H+ + Trans-Oct-2-enoyl-[acyl-carrier protein] + Nicotinamide adenine dinucleotide phosphate - reduced -> Nicotinamide adenine dinucleotide phosphate + Octanoyl-ACP (n-C8:0ACP)  (cytosol)
   Genes: BP1002 or BP3215 or BP0466

12. h_c + malACP_c + ocACP_c → 3odecACP_c + ACP_c + co2_c, EC 2.3.1.86
   Octanoyl-ACP (n-C8:0ACP) + H+ + Malonyl-[acyl-carrier protein] -> 3-Oxodecanoyl-[acyl-carrier protein] + CO2 + Acyl carrier protein  (cytosol)
   Genes: BP2439

13. 3odecACP_c + h_c + nadph_c ⇌ 3hdecACP_c + nadp_c, EC 1.1.1.100, 2.3.1.86, 2.3.1.85
   H+ + Nicotinamide adenine dinucleotide phosphate - reduced + 3-Oxodecanoyl-[acyl-carrier protein] <-> Nicotinamide adenine dinucleotide phosphate + (R)-3-Hydroxydecanoyl-[acyl-carrier protein]  (cytosol)
   Genes: BP0229 or BP0464 or BP0466 or BP2841 or BP1672 or BP1132 or BP1671 or BP2441 or BP3010 or BP1150 or BP0219 or BP0813 or BP0859 or BP1923 or BP1128 or BP1645 or BP1668 or BP2853 or BP0772 or BP2854 or BP2554 or BP1103 or BP1785 or BP1222 or BP2454 or BP3542 or BP2770 or BP3244 or BP1163 or BP1581 or BP2094

14. 3hdecACP_c → h2o_c + tdec2eACP_c, EC 2.3.1.86, 2.3.1.85, 4.2.1.59, 4.2.1.58, 4.2.1.60, 4.2.1.61
   (R)-3-Hydroxydecanoyl-[acyl-carrier protein] -> Trans-Dec-2-enoyl-[acyl-carrier protein] + H2O  (cytosol)
   Genes: BP1430

15. h_c + nadh_c + tdec2eACP_c → dcaACP_c + nad_c, EC 2.3.1.-
   Trans-Dec-2-enoyl-[acyl-carrier protein] + H+ + Nicotinamide adenine dinucleotide - reduced -> Nicotinamide adenine dinucleotide + Decanoyl-ACP (n-C10:0ACP)  (cytosol)
   Genes: BP1002 or BP3215 or BP0466

16. dcaACP_c + h_c + malACP_c → 3oddecACP_c + ACP_c + co2_c, EC 2.3.1.86
   H+ + Decanoyl-ACP (n-C10:0ACP) + Malonyl-[acyl-carrier protein] -> 3-Oxododecanoyl-[acyl-carrier protein] + CO2 + Acyl carrier protein  (cytosol)
   Genes: BP2439

17. 3oddecACP_c + h_c + nadph_c ⇌ 3hddecACP_c + nadp_c, EC 1.1.1.100, 2.3.1.86, 2.3.1.85
   3-Oxododecanoyl-[acyl-carrier protein] + H+ + Nicotinamide adenine dinucleotide phosphate - reduced <-> Nicotinamide adenine dinucleotide phosphate + (R)-3-Hydroxydodecanoyl-[acyl-carrier protein]  (cytosol)
   Genes: BP0229 or BP0464 or BP0466 or BP2841 or BP1672 or BP1132 or BP1671 or BP2441 or BP3010 or BP1150 or BP0219 or BP0813 or BP0859 or BP1923 or BP1128 or BP1645 or BP1668 or BP2853 or BP0772 or BP2854 or BP2554 or BP1103 or BP1785 or BP1222 or BP2454 or BP3542 or BP2770 or BP3244 or BP1163 or BP1581 or BP2094

18. 3hddecACP_c → h2o_c + tddec2eACP_c, EC 2.3.1.86, 2.3.1.85, 4.2.1.59, 4.2.1.58, 4.2.1.60, 4.2.1.61
   (R)-3-Hydroxydodecanoyl-[acyl-carrier protein] -> H2O + Trans-Dodec-2-enoyl-[acyl-carrier protein]  (cytosol)
   Genes: BP1430

19. h_c + nadh_c + tddec2eACP_c → ddcaACP_c + nad_c, EC 2.3.1.-
   H+ + Nicotinamide adenine dinucleotide - reduced + Trans-Dodec-2-enoyl-[acyl-carrier protein] -> Nicotinamide adenine dinucleotide + Dodecanoyl-ACP (n-C12:0ACP)  (cytosol)
   Genes: BP1002 or BP3215 or BP0466

20. ddcaACP_c + h_c + malACP_c → 3omrsACP_c + ACP_c + co2_c, EC 2.3.1.86
   H+ + Malonyl-[acyl-carrier protein] + Dodecanoyl-ACP (n-C12:0ACP) -> 3-Oxotetradecanoyl-[acyl-carrier protein] + CO2 + Acyl carrier protein  (cytosol)
   Genes: BP2439

21. 3omrsACP_c + h_c + nadph_c ⇌ 3hmrsACP_c + nadp_c, EC 1.1.1.100, 2.3.1.86, 2.3.1.85
   3-Oxotetradecanoyl-[acyl-carrier protein] + H+ + Nicotinamide adenine dinucleotide phosphate - reduced <-> Nicotinamide adenine dinucleotide phosphate + (R)-3-Hydroxytetradecanoyl-[acyl-carrier protein]  (cytosol)
   Genes: BP0229 or BP0464 or BP0466 or BP2841 or BP1672 or BP1132 or BP1671 or BP2441 or BP3010 or BP1150 or BP0219 or BP0813 or BP0859 or BP1923 or BP1128 or BP1645 or BP1668 or BP2853 or BP0772 or BP2854 or BP2554 or BP1103 or BP1785 or BP1222 or BP2454 or BP3542 or BP2770 or BP3244 or BP1163 or BP1581 or BP2094

22. 3hmrsACP_c → h2o_c + tmrs2eACP_c, EC 2.3.1.86, 2.3.1.85, 4.2.1.59, 4.2.1.61
   (R)-3-Hydroxytetradecanoyl-[acyl-carrier protein] -> Trans-Tetradec-2-enoyl-[acyl-carrier protein] + H2O  (cytosol)
   Genes: BP1430

23. h_c + nadh_c + tmrs2eACP_c → myrsACP_c + nad_c, EC 2.3.1.-
   H+ + Trans-Tetradec-2-enoyl-[acyl-carrier protein] + Nicotinamide adenine dinucleotide - reduced -> Myristoyl-ACP (n-C14:0ACP) + Nicotinamide adenine dinucleotide  (cytosol)
   Genes: BP1002 or BP3215 or BP0466

24. h_c + malACP_c + myrsACP_c → 3opalmACP_c + ACP_c + co2_c, EC 2.3.1.86
   Myristoyl-ACP (n-C14:0ACP) + H+ + Malonyl-[acyl-carrier protein] -> 3-Oxohexadecanoyl-[acyl-carrier protein] + CO2 + Acyl carrier protein  (cytosol)
   Genes: BP2439

25. 3opalmACP_c + h_c + nadph_c ⇌ 3hpalmACP_c + nadp_c, EC 1.1.1.100, 2.3.1.86, 2.3.1.85
   H+ + Nicotinamide adenine dinucleotide phosphate - reduced + 3-Oxohexadecanoyl-[acyl-carrier protein] <-> Nicotinamide adenine dinucleotide phosphate + R-3-hydroxypalmitoyl-[acyl-carrier protein]  (cytosol)
   Genes: BP0229 or BP0464 or BP0466 or BP2841 or BP1672 or BP1132 or BP1671 or BP2441 or BP3010 or BP1150 or BP0219 or BP0813 or BP0859 or BP1923 or BP1128 or BP1645 or BP1668 or BP2853 or BP0772 or BP2854 or BP2554 or BP1103 or BP1785 or BP1222 or BP2454 or BP3542 or BP2770 or BP3244 or BP1163 or BP1581 or BP2094

26. 3hpalmACP_c → h2o_c + tpalm2eACP_c, EC 2.3.1.86, 2.3.1.85, 4.2.1.59, 4.2.1.61
   R-3-hydroxypalmitoyl-[acyl-carrier protein] -> Trans-Hexadec-2-enoyl-[acyl-carrier protein] + H2O  (cytosol)
   Genes: BP1430

27. h_c + nadh_c + tpalm2eACP_c → nad_c + palmACP_c, EC 1.3.1.9
   Trans-Hexadec-2-enoyl-[acyl-carrier protein] + H+ + Nicotinamide adenine dinucleotide - reduced -> Nicotinamide adenine dinucleotide + Palmitoyl-ACP (n-C16:0ACP)  (cytosol)
   Genes: BP1002 or BP3215 or BP0466

28. h_c + malACP_c + palmACP_c → 3ooctdACP_c + ACP_c + co2_c, EC 2.3.1.41
   H+ + Malonyl-[acyl-carrier protein] + Palmitoyl-ACP (n-C16:0ACP) -> 3-Oxooctadecanoyl-[acyl-carrier protein] + CO2 + Acyl carrier protein  (cytosol)
   Genes: BP2439

29. 3ooctdACP_c + h_c + nadph_c ⇌ 3hoctaACP_c + nadp_c, EC 1.1.1.100
   H+ + Nicotinamide adenine dinucleotide phosphate - reduced + 3-Oxooctadecanoyl-[acyl-carrier protein] <-> Nicotinamide adenine dinucleotide phosphate + (R)-3-Hydroxyoctadecanoyl-[acyl-carrier protein]  (cytosol)
   Genes: BP0229 or BP0464 or BP0466 or BP2841 or BP1672 or BP1132 or BP1671 or BP2441 or BP3010 or BP1150 or BP0219 or BP0813 or BP0859 or BP1923 or BP1128 or BP1645 or BP1668 or BP2853 or BP0772 or BP2854 or BP2554 or BP1103 or BP1785 or BP1222 or BP2454 or BP3542 or BP2770 or BP3244 or BP1163 or BP1581 or BP2094

30. 3hoctaACP_c → h2o_c + toctd2eACP_c, EC 4.2.1.61
   (R)-3-Hydroxyoctadecanoyl-[acyl-carrier protein] -> H2O + Trans-octadec-2-enoyl-[acyl-carrier protein]  (cytosol)
   Genes: BP1430

31. h_c + nadh_c + toctd2eACP_c → nad_c + ocdcaACP_c, EC 1.3.1.9
   H+ + Nicotinamide adenine dinucleotide - reduced + Trans-octadec-2-enoyl-[acyl-carrier protein] -> Octadecanoyl-ACP (n-C18:0ACP) + Nicotinamide adenine dinucleotide  (cytosol)
   Genes: BP1002 or BP3215 or BP0466

32. h_c + nadph_c + toctd2eACP_c → nadp_c + ocdcaACP_c, EC 1.3.1.10
   H+ + Nicotinamide adenine dinucleotide phosphate - reduced + Trans-octadec-2-enoyl-[acyl-carrier protein] -> Nicotinamide adenine dinucleotide phosphate + Octadecanoyl-ACP (n-C18:0ACP)  (cytosol)
   Genes: BP1002 or BP3215 or BP0466

33. ACP_c + atp_c + octa_c → amp_c + ocACP_c + ppi_c, EC 6.2.1.
   ATP + Octanoate (n-C8:0) + Acyl carrier protein -> AMP + Octanoyl-ACP (n-C8:0ACP) + Diphosphate  (cytosol)

34. ACP_c + atp_c + dca_c → amp_c + dcaACP_c + ppi_c, EC 6.2.1.20
   ATP + Acyl carrier protein + Decanoate (n-C10:0) -> AMP + Diphosphate + Decanoyl-ACP (n-C10:0ACP)  (cytosol)

35. ACP_c + atp_c + ddca_c → amp_c + ddcaACP_c + ppi_c, EC 6.2.1.
   ATP + Dodecanoate (n-C12:0) + Acyl carrier protein -> AMP + Diphosphate + Dodecanoyl-ACP (n-C12:0ACP)  (cytosol)

36. ACP_c + atp_c + ocdca_c → amp_c + ocdcaACP_c + ppi_c, EC 6.2.1.20
   ATP + Octadecanoate (n-C18:0) + Acyl carrier protein -> AMP + Diphosphate + Octadecanoyl-ACP (n-C18:0ACP)  (cytosol)

37. ACP_c + atp_c + ocdcea_c → amp_c + octeACP_c + ppi_c
   ATP + Octadecenoate (n-C18:1) + Acyl carrier protein -> AMP + Cis-octadec-11-enoyl-[acyl-carrier protein] (n-C18:1) + Diphosphate  (cytosol)

38. ACP_c + atp_c + hdcea_c → amp_c + hdeACP_c + ppi_c
   Hexadecenoate (n-C16:1) + ATP + Acyl carrier protein -> AMP + Diphosphate + Cis-hexadec-9-enoyl-[acyl-carrier protein] (n-C16:1)  (cytosol)

39. h_c + hdeACP_c + malACP_c → 3ocvac11eACP_c + ACP_c + co2_c, EC 2.3.1.179
   H+ + Cis-hexadec-9-enoyl-[acyl-carrier protein] (n-C16:1) + Malonyl-[acyl-carrier protein] -> CO2 + 3-oxo-cis-vacc-11-enoyl-[acyl-carrier protein] + Acyl carrier protein  (cytosol)
   Genes: BP2439

40. 3ocvac11eACP_c + h_c + nadph_c → 3hcvac11eACP_c + nadp_c, EC 1.1.1.100
   H+ + Nicotinamide adenine dinucleotide phosphate - reduced + 3-oxo-cis-vacc-11-enoyl-[acyl-carrier protein] -> Nicotinamide adenine dinucleotide phosphate + (R)-3-hydroxy-cis-vacc-11-enoyl-[acyl-carrier protein]  (cytosol)
   Genes: BP0229 or BP0464 or BP0466 or BP2841 or BP1672 or BP1132 or BP1671 or BP2441 or BP3010 or BP1150 or BP0219 or BP0813 or BP0859 or BP1923 or BP1128 or BP1645 or BP1668 or BP2853 or BP0772 or BP2854 or BP2554 or BP1103 or BP1785 or BP1222 or BP2454 or BP3542 or BP2770 or BP3244 or BP1163 or BP1581 or BP2094

41. 3hcvac11eACP_c → h2o_c + t3c11vaceACP_c, EC 4.2.1.61
   (R)-3-hydroxy-cis-vacc-11-enoyl-[acyl-carrier protein] -> Trans-3-cis-11-vacceoyl-[acyl-carrier protein] + H2O  (cytosol)
   Genes: BP1430

42. h_c + nadph_c + t3c11vaceACP_c → nadp_c + octeACP_c, EC 1.3.1.10
   H+ + Trans-3-cis-11-vacceoyl-[acyl-carrier protein] + Nicotinamide adenine dinucleotide phosphate - reduced -> Nicotinamide adenine dinucleotide phosphate + Cis-octadec-11-enoyl-[acyl-carrier protein] (n-C18:1)  (cytosol)
   Genes: BP1002 or BP3215 or BP0466

43. h_c + nadh_c + t3c11vaceACP_c → nad_c + octeACP_c, EC 1.3.1.9
   H+ + Trans-3-cis-11-vacceoyl-[acyl-carrier protein] + Nicotinamide adenine dinucleotide - reduced -> Cis-octadec-11-enoyl-[acyl-carrier protein] (n-C18:1) + Nicotinamide adenine dinucleotide  (cytosol)
   Genes: BP1002 or BP3215 or BP0466

44. ACP_c + atp_c + hdca_c → amp_c + palmACP_c + ppi_c, EC 6.2.1.20
   Hexadecanoate (n-C16:0) + ATP + Acyl carrier protein -> AMP + Diphosphate + Palmitoyl-ACP (n-C16:0ACP)  (cytosol)

45. ACP_c + atp_c + ttdcea_c → amp_c + ppi_c + tdeACP_c, EC 6.2.1.20
   ATP + Acyl carrier protein + Tetradecenoate (n-C14:1) -> AMP + Diphosphate + Cis-tetradec-7-enoyl-[acyl-carrier protein] (n-C14:1)  (cytosol)

46. h_c + malACP_c + tdeACP_c → 3ocpalm9eACP_c + ACP_c + co2_c, EC 2.3.1.41
   H+ + Malonyl-[acyl-carrier protein] + Cis-tetradec-7-enoyl-[acyl-carrier protein] (n-C14:1) -> 3-oxo-cis-palm-9-eoyl-[acyl-carrier protein] + CO2 + Acyl carrier protein  (cytosol)
   Genes: BP2439

47. 3ocpalm9eACP_c + h_c + nadph_c → 3hcpalm9eACP_c + nadp_c, EC 1.1.1.100
   3-oxo-cis-palm-9-eoyl-[acyl-carrier protein] + H+ + Nicotinamide adenine dinucleotide phosphate - reduced -> Nicotinamide adenine dinucleotide phosphate + (R)-3-hydroxy-cis-palm-9-eoyl-[acyl-carrier protein]  (cytosol)
   Genes: BP0229 or BP0464 or BP0466 or BP2841 or BP1672 or BP1132 or BP1671 or BP2441 or BP3010 or BP1150 or BP0219 or BP0813 or BP0859 or BP1923 or BP1128 or BP1645 or BP1668 or BP2853 or BP0772 or BP2854 or BP2554 or BP1103 or BP1785 or BP1222 or BP2454 or BP3542 or BP2770 or BP3244 or BP1163 or BP1581 or BP2094

48. 3hcpalm9eACP_c → h2o_c + t3c9palmeACP_c, EC 4.2.1.61
   (R)-3-hydroxy-cis-palm-9-eoyl-[acyl-carrier protein] -> Trans-3-cis-9-palmitoleoyl-[acyl-carrier protein] + H2O  (cytosol)
   Genes: BP1430

49. h_c + nadph_c + t3c9palmeACP_c → hdeACP_c + nadp_c, EC 1.3.1.10
   Trans-3-cis-9-palmitoleoyl-[acyl-carrier protein] + H+ + Nicotinamide adenine dinucleotide phosphate - reduced -> Nicotinamide adenine dinucleotide phosphate + Cis-hexadec-9-enoyl-[acyl-carrier protein] (n-C16:1)  (cytosol)
   Genes: BP1002 or BP3215 or BP0466

50. h_c + nadh_c + t3c9palmeACP_c → hdeACP_c + nad_c, EC 1.3.1.9
   Trans-3-cis-9-palmitoleoyl-[acyl-carrier protein] + H+ + Nicotinamide adenine dinucleotide - reduced -> Nicotinamide adenine dinucleotide + Cis-hexadec-9-enoyl-[acyl-carrier protein] (n-C16:1)  (cytosol)
   Genes: BP1002 or BP3215 or BP0466

51. ACP_c + atp_c + ttdca_c → amp_c + myrsACP_c + ppi_c, EC 6.2.1.20
   ATP + Tetradecanoate (n-C14:0) + Acyl carrier protein -> AMP + Myristoyl-ACP (n-C14:0ACP) + Diphosphate  (cytosol)

52. h_c + nadph_c + tpalm2eACP_c → nadp_c + palmACP_c, EC 1.3.1.10
   Trans-Hexadec-2-enoyl-[acyl-carrier protein] + H+ + Nicotinamide adenine dinucleotide phosphate - reduced -> Nicotinamide adenine dinucleotide phosphate + Palmitoyl-ACP (n-C16:0ACP)  (cytosol)
   Genes: BP1002 or BP3215 or BP0466

53. h_c + nadph_c + tmrs2eACP_c → myrsACP_c + nadp_c, EC 2.3.1.86
   H+ + Trans-Tetradec-2-enoyl-[acyl-carrier protein] + Nicotinamide adenine dinucleotide phosphate - reduced -> Myristoyl-ACP (n-C14:0ACP) + Nicotinamide adenine dinucleotide phosphate  (cytosol)
   Genes: BP1002 or BP3215 or BP0466

54. h_c + nadph_c + tddec2eACP_c → ddcaACP_c + nadp_c, EC 2.3.1.86
   H+ + Nicotinamide adenine dinucleotide phosphate - reduced + Trans-Dodec-2-enoyl-[acyl-carrier protein] -> Nicotinamide adenine dinucleotide phosphate + Dodecanoyl-ACP (n-C12:0ACP)  (cytosol)
   Genes: BP1002 or BP3215 or BP0466

55. h_c + nadph_c + tdec2eACP_c → dcaACP_c + nadp_c, EC 2.3.1.86
   Trans-Dec-2-enoyl-[acyl-carrier protein] + H+ + Nicotinamide adenine dinucleotide phosphate - reduced -> Nicotinamide adenine dinucleotide phosphate + Decanoyl-ACP (n-C10:0ACP)  (cytosol)
   Genes: BP1002 or BP3215 or BP0466

56. h_c + nadh_c + toct2eACP_c → nad_c + ocACP_c, EC 2.3.1.-
   H+ + Trans-Oct-2-enoyl-[acyl-carrier protein] + Nicotinamide adenine dinucleotide - reduced -> Octanoyl-ACP (n-C8:0ACP) + Nicotinamide adenine dinucleotide  (cytosol)
   Genes: BP1002 or BP3215 or BP0466

57. h_c + nadph_c + thex2eACP_c → hexACP_c + nadp_c, EC 2.3.1.86
   H+ + Nicotinamide adenine dinucleotide phosphate - reduced + Trans-Hex-2-enoyl-[acyl-carrier protein] -> Nicotinamide adenine dinucleotide phosphate + Hexanoyl-ACP (n-C6:0ACP)  (cytosol)
   Genes: BP1002 or BP3215 or BP0466

58. but2eACP_c + h_c + nadph_c → butACP_c + nadp_c, EC 2.3.1.86
   H+ + Nicotinamide adenine dinucleotide phosphate - reduced + But-2-enoyl-[acyl-carrier protein] -> Nicotinamide adenine dinucleotide phosphate + Butyryl-ACP (n-C4:0ACP)  (cytosol)
   Genes: BP1002 or BP3215 or BP0466

59. h2o_c + mi1p__D_c → inost_c + pi_c, EC 3.1.3.25
   H2O + 1D-myo-Inositol 1-phosphate -> Myo-Inositol + Phosphate  (cytosol)
   Genes: BP1902

60. h2o_p + udcpdp_p → h_p + pi_p + udcpp_p
   Undecaprenyl diphosphate + H2O -> Phosphate + Undecaprenyl phosphate + H+  (periplasm)
   Genes: BP1904

61. atp_c + coa_c + h_p + hxa_p → amp_c + h_c + hxcoa_c + ppi_c
   Coenzyme A [cytosol] + ATP [cytosol] + Hexanoate (n-C6:0) [periplasm] + H+ [periplasm] -> AMP [cytosol] + Diphosphate [cytosol] + H+ [cytosol] + Hexanoyl-CoA (n-C6:0CoA) [cytosol]
   Genes: BP3246 or BP2377 or BP2870 or BP0329 or BP0930 or BP2811 or BP0624 or BP0778 or BP0311 or BP0532

62. g1p_c + h_c + utp_c ⇌ ppi_c + udpg_c, EC 2.7.7.64, 2.7.7.9
   UTP + H+ + D-Glucose 1-phosphate <-> Diphosphate + UDPglucose  (cytosol)
   Genes: BP3403

63. h2o_c + 2.0 nad_c + udpg_c → 3.0 h_c + 2.0 nadh_c + udpglcur_c, EC 1.1.1.22
   2 Nicotinamide adenine dinucleotide + H2O + UDPglucose -> 3 H+ + UDP-D-glucuronate + 2 Nicotinamide adenine dinucleotide - reduced  (cytosol)
   Genes: BP3728

64. atp_c + coa_c + h_p + ttdca_p → amp_c + h_c + ppi_c + tdcoa_c
   Coenzyme A [cytosol] + ATP [cytosol] + Tetradecanoate (n-C14:0) [periplasm] + H+ [periplasm] -> AMP [cytosol] + Diphosphate [cytosol] + H+ [cytosol] + Tetradecanoyl-CoA (n-C14:0CoA) [cytosol]
   Genes: BP3246 or BP2377 or BP2870 or BP0329 or BP0930 or BP2811 or BP0624 or BP0778 or BP0311 or BP0532

65. atp_c + coa_c + ddca_p + h_p → amp_c + ddcacoa_c + h_c + ppi_c
   Coenzyme A [cytosol] + ATP [cytosol] + H+ [periplasm] + Dodecanoate (n-C12:0) [periplasm] -> AMP [cytosol] + Diphosphate [cytosol] + H+ [cytosol] + Dodecanoyl-CoA (n-C12:0CoA) [cytosol]
   Genes: BP3246 or BP2377 or BP2870 or BP0329 or BP0930 or BP2811 or BP0624 or BP0778 or BP0311 or BP0532

66. accoa_c + gam1p_c → acgam1p_c + coa_c + h_c, EC 2.3.1.4, 2.3.1.157
   D-Glucosamine 1-phosphate + Acetyl-CoA -> H+ + Coenzyme A + N-Acetyl-D-glucosamine 1-phosphate  (cytosol)
   Genes: BP3730

67. acgam1p_c + h_c + utp_c → ppi_c + uacgam_c, EC 2.7.7.23
   UTP + H+ + N-Acetyl-D-glucosamine 1-phosphate -> Diphosphate + UDP-N-acetyl-D-glucosamine  (cytosol)
   Genes: BP3730

68. uacgam_c ⇌ uacmam_c, EC 5.1.3.14
   UDP-N-acetyl-D-glucosamine <-> UDP-N-acetyl-D-mannosamine  (cytosol)
   Genes: BP0090

69. h2o_c + 2.0 nad_c + uacmam_c → 3.0 h_c + 2.0 nadh_c + uacmamu_c, EC 1.1.1.336
   2 Nicotinamide adenine dinucleotide + UDP-N-acetyl-D-mannosamine + H2O -> 3 H+ + UDP-N-acetyl-D-mannosaminouronate + 2 Nicotinamide adenine dinucleotide - reduced  (cytosol)
   Genes: BP1629 or BP3150

70. pep_c + uacgam_c → pi_c + uaccg_c, EC 2.5.1.7
   UDP-N-acetyl-D-glucosamine + Phosphoenolpyruvate -> UDP-N-acetyl-3-O-(1-carboxyvinyl)-D-glucosamine + Phosphate  (cytosol)
   Genes: BP3766

71. h_c + nadph_c + uaccg_c → nadp_c + uamr_c, EC 1.3.1.98
   H+ + Nicotinamide adenine dinucleotide phosphate - reduced + UDP-N-acetyl-3-O-(1-carboxyvinyl)-D-glucosamine -> Nicotinamide adenine dinucleotide phosphate + UDP-N-acetylmuramate  (cytosol)
   Genes: BP2510

72. ala__L_c + atp_c + uamr_c → adp_c + h_c + pi_c + uama_c, EC 6.3.2.8
   L-Alanine + ATP + UDP-N-acetylmuramate -> H+ + Phosphate + ADP + UDP-N-acetylmuramoyl-L-alanine  (cytosol)
   Genes: BP3022

73. atp_c + glu__D_c + uama_c → adp_c + h_c + pi_c + uamag_c, EC 6.3.2.9
   ATP + UDP-N-acetylmuramoyl-L-alanine + D-Glutamate -> H+ + UDP-N-acetylmuramoyl-L-alanyl-D-glutamate + Phosphate + ADP  (cytosol)
   Genes: BP3025

74. uacgam_c + uagmda_c → h_c + uaagmda_c + udp_c, EC 2.4.1.227
   Undecaprenyl-diphospho-N-acetylmuramoyl-L-alanyl-D-glutamyl-meso-2,6-diaminopimeloyl-D-alanyl-D-alanine + UDP-N-acetyl-D-glucosamine -> H+ + Undecaprenyl-diphospho-N-acetylmuramoyl-(N-acetylglucosamine)-L-ala-D-glu-meso-2,6-diaminopimeloyl-D-ala-D-ala + UDP  (cytosol)
   Genes: BP3023

75. udp_c + puacgam_c ⇌ uacgam_c
   Poly-?-1,6-N-acetyl-D-glucosamine + UDP <-> UDP-N-acetyl-D-glucosamine  (cytosol)

76. atp_c + coa_c + h_p + ttdcea_p → amp_c + h_c + ppi_c + tdecoa_c
   Tetradecenoate (n-C14:1) [periplasm] + Coenzyme A [cytosol] + ATP [cytosol] + H+ [periplasm] -> AMP [cytosol] + Diphosphate [cytosol] + Tetradecenoyl-CoA (n-C14:1CoA) [cytosol] + H+ [cytosol]
   Genes: BP3246 or BP2377 or BP2870 or BP0329 or BP0930 or BP2811 or BP0624 or BP0778 or BP0311 or BP0532

77. cdec3eACP_c + h_c + malACP_c → 3ocddec5eACP_c + ACP_c + co2_c, EC 2.3.1.41
   H+ + Cis-dec-3-enoyl-[acyl-carrier protein] (n-C10:1) + Malonyl-[acyl-carrier protein] -> 3-oxo-cis-dodec-5-enoyl-[acyl-carrier protein] + CO2 + Acyl carrier protein  (cytosol)
   Genes: BP2439

78. 3ocddec5eACP_c + h_c + nadph_c → 3hcddec5eACP_c + nadp_c, EC 1.1.1.100
   3-oxo-cis-dodec-5-enoyl-[acyl-carrier protein] + H+ + Nicotinamide adenine dinucleotide phosphate - reduced -> Nicotinamide adenine dinucleotide phosphate + (R)-3-hydroxy-cis-dodec-5-enoyl-[acyl-carrier protein]  (cytosol)
   Genes: BP0229 or BP0464 or BP0466 or BP2841 or BP1672 or BP1132 or BP1671 or BP2441 or BP3010 or BP1150 or BP0219 or BP0813 or BP0859 or BP1923 or BP1128 or BP1645 or BP1668 or BP2853 or BP0772 or BP2854 or BP2554 or BP1103 or BP1785 or BP1222 or BP2454 or BP3542 or BP2770 or BP3244 or BP1163 or BP1581 or BP2094

79. 3hcddec5eACP_c → h2o_c + t3c5ddeceACP_c, EC 4.2.1.61
   (R)-3-hydroxy-cis-dodec-5-enoyl-[acyl-carrier protein] -> Trans-3-cis-5-dodecenoyl-[acyl-carrier protein] + H2O  (cytosol)
   Genes: BP1430

80. h_c + nadph_c + t3c5ddeceACP_c → cddec5eACP_c + nadp_c, EC 1.3.1.10
   H+ + Trans-3-cis-5-dodecenoyl-[acyl-carrier protein] + Nicotinamide adenine dinucleotide phosphate - reduced -> Nicotinamide adenine dinucleotide phosphate + Cis-dodec-5-enoyl-[acyl-carrier protein] (n-C12:1)  (cytosol)
   Genes: BP1002 or BP3215 or BP0466

81. cddec5eACP_c + h_c + malACP_c → 3ocmrs7eACP_c + ACP_c + co2_c, EC 2.3.1.41
   H+ + Cis-dodec-5-enoyl-[acyl-carrier protein] (n-C12:1) + Malonyl-[acyl-carrier protein] -> 3-oxo-cis-myristol-7-eoyl-[acyl-carrier protein] + CO2 + Acyl carrier protein  (cytosol)
   Genes: BP2439

82. 3ocmrs7eACP_c + h_c + nadph_c → 3hcmrs7eACP_c + nadp_c, EC 1.1.1.100
   3-oxo-cis-myristol-7-eoyl-[acyl-carrier protein] + H+ + Nicotinamide adenine dinucleotide phosphate - reduced -> Nicotinamide adenine dinucleotide phosphate + (R)-3-hydroxy-cis-myristol-7-eoyl-[acyl-carrier protein]  (cytosol)
   Genes: BP0229 or BP0464 or BP0466 or BP2841 or BP1672 or BP1132 or BP1671 or BP2441 or BP3010 or BP1150 or BP0219 or BP0813 or BP0859 or BP1923 or BP1128 or BP1645 or BP1668 or BP2853 or BP0772 or BP2854 or BP2554 or BP1103 or BP1785 or BP1222 or BP2454 or BP3542 or BP2770 or BP3244 or BP1163 or BP1581 or BP2094

83. 3hcmrs7eACP_c → h2o_c + t3c7mrseACP_c, EC 4.2.1.61
   (R)-3-hydroxy-cis-myristol-7-eoyl-[acyl-carrier protein] -> H2O + Trans-3-cis-7-myristoleoyl-[acyl-carrier protein]  (cytosol)
   Genes: BP1430

84. h_c + nadph_c + t3c7mrseACP_c → nadp_c + tdeACP_c, EC 1.3.1.10
   H+ + Nicotinamide adenine dinucleotide phosphate - reduced + Trans-3-cis-7-myristoleoyl-[acyl-carrier protein] -> Nicotinamide adenine dinucleotide phosphate + Cis-tetradec-7-enoyl-[acyl-carrier protein] (n-C14:1)  (cytosol)
   Genes: BP1002 or BP3215 or BP0466

85. h_c + nadh_c + t3c7mrseACP_c → nad_c + tdeACP_c, EC 1.3.1.9
   H+ + Nicotinamide adenine dinucleotide - reduced + Trans-3-cis-7-myristoleoyl-[acyl-carrier protein] -> Nicotinamide adenine dinucleotide + Cis-tetradec-7-enoyl-[acyl-carrier protein] (n-C14:1)  (cytosol)
   Genes: BP1002 or BP3215 or BP0466

86. h_c + nadh_c + t3c5ddeceACP_c → cddec5eACP_c + nad_c, EC 1.3.1.9
   H+ + Trans-3-cis-5-dodecenoyl-[acyl-carrier protein] + Nicotinamide adenine dinucleotide - reduced -> Nicotinamide adenine dinucleotide + Cis-dodec-5-enoyl-[acyl-carrier protein] (n-C12:1)  (cytosol)
   Genes: BP1002 or BP3215 or BP0466

87. atp_c + coa_c + h_p + octa_p → amp_c + h_c + occoa_c + ppi_c
   Coenzyme A [cytosol] + ATP [cytosol] + Octanoate (n-C8:0) [periplasm] + H+ [periplasm] -> AMP [cytosol] + Diphosphate [cytosol] + H+ [cytosol] + Octanoyl-CoA (n-C8:0CoA) [cytosol]
   Genes: BP3246 or BP2377 or BP2870 or BP0329 or BP0930 or BP2811 or BP0624 or BP0778 or BP0311 or BP0532

88. gam1p_c ⇌ gam6p_c, EC 5.4.2.10
   D-Glucosamine 1-phosphate <-> D-Glucosamine 6-phosphate  (cytosol)
   Genes: BP1075 or BP3141

89. atp_c + coa_c + dca_p + h_p → amp_c + dcacoa_c + h_c + ppi_c
   Coenzyme A [cytosol] + ATP [cytosol] + Decanoate (n-C10:0) [periplasm] + H+ [periplasm] -> AMP [cytosol] + Diphosphate [cytosol] + H+ [cytosol] + Decanoyl-CoA (n-C10:0CoA) [cytosol]
   Genes: BP3246 or BP2377 or BP2870 or BP0329 or BP0930 or BP2811 or BP0624 or BP0778 or BP0311 or BP0532

90. gdpmann_c + h2o_c → gmp_c + 2.0 h_c + man1p_c, EC 3.6.1.21
   GDP-D-mannose + H2O -> 2 H+ + D-Mannose 1-phosphate + GMP  (cytosol)
   Genes: BP1194

91. f6p_c + gln__L_c → gam6p_c + glu__L_c, EC 2.6.1.16
   D-Fructose 6-phosphate + L-Glutamine -> L-Glutamate + D-Glucosamine 6-phosphate  (cytosol)
   Genes: BP0666

92. dtdp4d6dg_c + glu__L_c → akg_c + dtdp4addg_c, EC 2.6.1.59
   L-Glutamate + DTDP-4-dehydro-6-deoxy-D-glucose -> 2-Oxoglutarate + DTDP-4-amino-4,6-dideoxy-D-galactose  (cytosol)
   Genes: BP0088 or BP0091

93. atp_c + coa_c + h_p + hdcea_p → amp_c + h_c + hdcoa_c + ppi_c
   Coenzyme A [cytosol] + ATP [cytosol] + Hexadecenoate (n-C16:1) [periplasm] + H+ [periplasm] -> AMP [cytosol] + Diphosphate [cytosol] + H+ [cytosol] + Hexadecenoyl-CoA (n-C16:1CoA) [cytosol]
   Genes: BP3246 or BP2377 or BP2870 or BP0329 or BP0930 or BP2811 or BP0624 or BP0778 or BP0311 or BP0532

94. atp_c + coa_c + h_p + hdca_p → amp_c + h_c + pmtcoa_c + ppi_c
   Coenzyme A [cytosol] + ATP [cytosol] + H+ [periplasm] + Hexadecanoate (n-C16:0) [periplasm] -> AMP [cytosol] + Diphosphate [cytosol] + H+ [cytosol] + Palmitoyl-CoA (n-C16:0CoA) [cytosol]
   Genes: BP3246 or BP2377 or BP2870 or BP0329 or BP0930 or BP2811 or BP0624 or BP0778 or BP0311 or BP0532

95. h2o_c + udcpdp_c → h_c + pi_c + udcpp_c
   Undecaprenyl diphosphate + H2O -> H+ + Phosphate + Undecaprenyl phosphate  (cytosol)
   Genes: BP1904

96. udcpp_c + ugmda_c → uagmda_c + ump_c, EC 2.7.8.13
   UDP-N-acetylmuramoyl-L-alanyl-D-glutamyl-meso-2,6-diaminopimeloyl-D-alanyl-D-alanine + Undecaprenyl phosphate -> Undecaprenyl-diphospho-N-acetylmuramoyl-L-alanyl-D-glutamyl-meso-2,6-diaminopimeloyl-D-alanyl-D-alanine + UMP  (cytosol)
   Genes: BP3026

97. dtdpglu_c → dtdp4d6dg_c + h2o_c, EC 4.2.1.46
   DTDPglucose -> H2O + DTDP-4-dehydro-6-deoxy-D-glucose  (cytosol)
   Genes: BP0109 or BP1630 or BP3149 or BP0665

98. dtdp4d6dg_c → dtdp4d6dm_c, EC 5.1.3.13
   DTDP-4-dehydro-6-deoxy-D-glucose -> DTDP-4-dehydro-6-deoxy-L-mannose  (cytosol)
   Genes: BP0107

99. dtdp4d6dm_c + h_c + nadph_c → dtdprmn_c + nadp_c, EC 1.1.1.133
   H+ + Nicotinamide adenine dinucleotide phosphate - reduced + DTDP-4-dehydro-6-deoxy-L-mannose -> Nicotinamide adenine dinucleotide phosphate + DTDP-L-rhamnose  (cytosol)
   Genes: BP0108

100. atp_c + coa_c + h_p + ocdca_p → amp_c + h_c + ppi_c + stcoa_c
   Coenzyme A [cytosol] + Octadecanoate (n-C18:0) [periplasm] + ATP [cytosol] + H+ [periplasm] -> AMP [cytosol] + Diphosphate [cytosol] + H+ [cytosol] + Stearoyl-CoA (n-C18:0CoA) [cytosol]
   Genes: BP3246 or BP2377 or BP2870 or BP0329 or BP0930 or BP2811 or BP0624 or BP0778 or BP0311 or BP0532

101. atp_c + coa_c + h_p + ocdcea_p → amp_c + h_c + odecoa_c + ppi_c
   Coenzyme A [cytosol] + ATP [cytosol] + Octadecenoate (n-C18:1) [periplasm] + H+ [periplasm] -> AMP [cytosol] + Diphosphate [cytosol] + H+ [cytosol] + Octadecenoyl-CoA (n-C18:1CoA) [cytosol]
   Genes: BP3246 or BP2377 or BP2870 or BP0329 or BP0930 or BP2811 or BP0624 or BP0778 or BP0311 or BP0532

102. gdpmann_c → gdpddman_c + h2o_c, EC 4.2.1.47
   GDP-D-mannose -> GDP-4-dehydro-6-deoxy-D-mannose + H2O  (cytosol)
   Genes: BP0109

103. 2.0 ala__D_c + atp_c ⇌ adp_c + alaala_c + h_c + pi_c, EC 6.3.2.4
   ATP + 2 D-Alanine <-> H+ + D-Alanyl-D-alanine + Phosphate + ADP  (cytosol)
   Genes: BP3021

Subsystem: Cell Envelope Biosynthesis